AGORA2 Pseudomonas fragi F1794: ROS detoxification
Organism: Pseudomonas fragi F1794
3 reactions and 12 genes.
Reactions are grouped by the subsystem they have in other AGORA2 strains.

reaction | equation | compartment | EC | gene rule | PMID
Superoxide Dismutase | 2 proton + 2 superoxide => Hydrogen peroxide + O2 | cytoplasm | 1.15.1.1 | CJU80_RS06895 or CJU80_RS19505 | -
hydrogen peroxide reductase (thioredoxin) | Hydrogen peroxide + Reduced thioredoxin => 2 Water + Oxidized thioredoxin | cytoplasm | 1.11.1.7 | CJU80_RS15240 or CJU80_RS01930 or CJU80_RS14765 or CJU80_RS00775 | -
Hydrogen-Peroxide:Hydrogen-Peroxide Oxidoreductase Ec:1.11.1.6 | 2 Hydrogen peroxide => 2 Water + O2 | cytoplasm | 1.11.1.6 | CJU80_RS09350 or CJU80_RS16260 or CJU80_RS15860 or CJU80_RS08585 or CJU80_RS03030 or CJU80_RS05545 | -